Reactions with no subsystem in Enterococcus faecalis Ned10
Subsystem of AGORA2 Enterococcus faecalis Ned10, a genome-scale metabolic model of Enterococcus faecalis Ned10, version 2.01. It holds 11 reactions and 10 genes.

- ADP [cytosol] + 4 H+ [extracellular space] + phosphate [cytosol] -> ATP [cytosol] + H2O [cytosol] + 3 H+ [cytosol]. ATP synthase (four protons for one ATP) (EC 3.6.3.14), encoded by UM7_RS15555 and unknown gene and UM7_RS15535 and UM7_RS15540 and unknown genes and UM7_RS15550 and UM7_RS15545 and unknown gene. MetaNetX MNXR81785.
- 2 H+ [cytosol] + 0.5 O2 [cytosol] + Ubiquinol-8 [cytosol] -> H2O [cytosol] + 2 H+ [extracellular space] + Ubiquinone-8 [cytosol]. cytochrome oxidase bd (ubiquinol-8: 2 protons) (EC 1.10.3.14), encoded by 1158657.3.1904_19.peg or 1158657.3.1905.peg. MetaNetX MNXR55178.
- Reduced ferredoxin + NADP+ -> Oxidized ferredoxin + H+ + NADPH in the cytosol. frdo (EC 1.18.1.2), no gene assigned.
- Hydrogen [cytosol] + 2 H+ [cytosol] + Ubiquinone-8 [cytosol] -> 2 H+ [extracellular space] + Ubiquinol-8 [cytosol]. hydrogenase (ubiquinone-8: 2 protons) (EC 1.12.99.6), encoded by unknown genes and UM7_RS13710 and unknown gene. MetaNetX MNXR69266.
- H+ + NADH + Ubiquinone-8 -> NAD+ + Ubiquinol-8 in the cytosol. NADH dehydrogenase (ubiquinone-8 ) (EC 1.6.5.3), encoded by UM7_RS06220 or UM7_RS13680. MetaNetX MNXR83430.
- 2 H+ [cytosol] + Menaquinol 8 [cytosol] + 0.5 O2 [cytosol] -> H2O [cytosol] + 2 H+ [extracellular space] + Menaquinone 8 [cytosol]. cytochrome oxidase bd (menaquinol-8: 2 protons) (EC 1.10.3.12), encoded by 1158657.3.1904_19.peg or 1158657.3.1905.peg. MetaNetX MNXR68616.
- H+ + Menaquinone 8 + NADH -> Menaquinol 8 + NAD+ in the cytosol. NADH dehydrogenase (menaquinone-8 & 0 protons) (EC 1.6.5.3), encoded by UM7_RS06220 or UM7_RS13680. MetaNetX MNXR83428.
- H+ + Menaquinol 8 + Trimethylamine N-oxide -> H2O + Menaquinone 8 + trimethylamine in the cytosol. Trimethylamine N-oxide reductase (menaquinol 8) (EC 1.6.6.9), no gene assigned. MetaNetX MNXR26708.
- 0.0079397 10-Formyltetrahydrofolate + 0.0079397 2-Demethylmenaquinone 8 + 0.0079397 5-Methyltetrahydrofolate + 0.0079397 acyl carrier protein + 0.0018061 Peptidoglycan polymer (n subunits) + 0.0079397 Adenosylcobalamin + 0.0018061 Anteisoheptadecanoyllipoteichoic acid (n=24), linked, unsubstituted + 0.0018061 Anteisoheptadecanoyllipoteichoic acid (n=24), linked, N-acetyl-D-glucosamine + 0.0018061 Anteisoheptadecanoyllipoteichoic acid (n=24), linked, D-alanine substituted + 0.0018061 Anteisoheptadecanoyllipoteichoic acid (n=24), linked, glucose substituted + 0.26756 L-alanine + 0.0079397 S-Adenosyl-L-methionine + 0.1934 L-arginine + 0.14833 L-asparagine + 0.14833 L-aspartate + 41.2914 ATP + 0.0079397 calcium(2+) + 0.0079397 Chloride + 0.0085871 cardiolipin (tetraoctadecanoyl, n-C18:0) + 0.0085871 cardiolipin (14-methyl-hexadecanoyl, anteiso-C17) + 0.0085871 cardiolipin (15-methyl-hexadecanoyl, iso-C17) + 0.0079397 CoA + 0.0079397 Co2+ + 0.026124 CTP + 0.0079397 Cu2+ + 0.056954 L-cysteine + 0.016825 dATP + 0.010052 dCTP + 0.010052 dGTP + DNA replication + 0.016825 dTTP + 0.0079397 FAD + 0.0079397 Fe2+ + 0.0079397 Fe3+ + 0.261 L-glutamine + 0.261 L-glutamate + 0.40933 Glycine + 0.0018061 glycerol teichoic acid (n=45), linked, unsubstituted + 0.0018061 glycerol teichoic acid (n=45), linked, D-ala substituted + 0.0018061 glycerol teichoic acid (n=45), linked, glucose substituted + 0.0079397 Reduced glutathione + 0.042403 GTP + 41.257 H+ + 0.081948 L-histidine + 0.0018061 Isoheptadecanoyllipoteichoic acid (n=24), linked, unsubstituted + 0.0018061 Isoheptadecanoyllipoteichoic acid (n=24), linked, N-acetyl-D-glucosamine + 0.0018061 Isoheptadecanoyllipoteichoic acid (n=24), linked, D-alanine substituted + 0.0018061 Isoheptadecanoyllipoteichoic acid (n=24), linked, glucose substituted + 0.27043 L-isoleucine + 0.0079397 potassium + 0.34746 L-leucine + 0.3237 L-lysine + 0.1135 L-methionine + 0.0079397 magnesium + 0.0079397 Mn2+ + 0.0079397 Menaquinone 8 + 0.0079397 NAD+ + 0.0079397 NADP+ + 0.0085871 phosphatidylethanolamine (dioctadecanoyl, n-C18:0) + 0.0085871 Phosphatidylethanolamine (14-methyl-hexadecanoyl, anteiso-C17) + 0.0085871 Phosphatidylethanolamine (15-methyl-hexadecanoyl, iso-C17) + 0.0085871 Phosphatidylglycerol (dioctadecanoyl, n-C18:0) + 0.0085871 Phosphatidylglycerol (14-methyl-hexadecanoyl, anteiso-C17) + 0.0085871 Phosphatidylglycerol (15-methyl-hexadecanoyl, iso-C17) + 0.17619 L-phenylalanine + 0.0079397 Protoheme + 0.16103 L-proline + Protein biosynthesis + 0.0079397 Putrescine + 0.0079397 Pyridoxal 5-phosphate + 0.0079397 Ubiquinone-8 + 0.0079397 Riboflavin + RNA transcription + 0.21675 L-serine + 0.0079397 Siroheme + 0.0079397 sulfate + 0.0079397 Spermidine + 0.0018061 Stearoyllipoteichoic acid (n=24), linked, unsubstituted + 0.0018061 Stearoyllipoteichoic acid (n=24), linked, N-acetyl-D-glucosamine + 0.0018061 Stearoyllipoteichoic acid (n=24), linked, D-alanine substituted + 0.0018061 Stearoyllipoteichoic acid (n=24), linked, glucose substituted + 0.0018061 minor teichoic acid (acetylgalactosamine glucose phosphate, n=30) + 0.0079397 5,6,7,8-Tetrahydrofolate + 0.0079397 Thiamine diphosphate + 0.18684 L-threonine + 0.054496 L-tryptophan + 0.11104 L-tyrosine + 0.0018061 Undecaprenyl diphosphate + 0.028225 UTP + 0.30772 L-valine + 0.0079397 Zinc -> 0.0072242 Peptidoglycan polymer (n-1 subunits) + 41.257 ADP + 0.0079397 apoprotein + Produced biomass + 0.0079397 Cobinamide + 0.0079397 5,6-Dimethylbenzimidazole + 45.354 H2O + 41.2491 phosphate + 0.1849 Diphosphate in the cytosol. bio1, no gene assigned.
- 2-Demethylmenaquinone 8 + H+ + NADH -> 2-Demethylmenaquinol 8 + NAD+ in the cytosol. NADH dehydrogenase (demethylmenaquinone-8 & 0 protons) (EC 1.6.5.3), encoded by UM7_RS06220 or UM7_RS13680. MetaNetX MNXR26765.
- 2-Demethylmenaquinol 8 + H+ + Trimethylamine N-oxide -> 2-Demethylmenaquinone 8 + H2O + trimethylamine in the cytosol. Trimethylamine N-oxide reductase (demethylmenaquinol 8) (EC 1.6.6.9), no gene assigned. MetaNetX MNXR26771.

Genes: UM7_RS15555, UM7_RS15535, UM7_RS15540, UM7_RS15550, UM7_RS15545, 1158657.3.1904_19.peg, 1158657.3.1905.peg, UM7_RS13710, UM7_RS06220, UM7_RS13680